One subsystem of EMBL GEMs Vibrio mediterranei NBRC 15635, a genome-scale metabolic model of Vibrio mediterranei NBRC 15635: 25 reactions and 28 genes.
The model file names no subsystems; reactions are grouped by the subsystem or pathway that their identifiers have in BiGG, VMH, KEGG or MetaCyc, so a group may be only a fragment of its pathway.

reaction | equation | compartment | EC | gene rule | PMID
Phosphoribosylaminoimidazole carboxylase (mutase rxn) | 5-amino-1-(5-phospho-D-ribosyl)imidazole-4-carboxylate ⇌ 5-phosphoribosyl-5-carboxyaminoimidazole | cytosol | 5.4.99.18 | WP_006070174.1 or purE [WP_006072996_1] | -
Aspartate carbamoyltransferase | L-Aspartate + Carbamoyl phosphate → N-Carbamoyl-L-aspartate + H+ + Phosphate | cytosol | 2.1.3.2 | pyrB [WP_006073315_1] or (pyrI [WP_006073314_1] and pyrB [WP_006073315_1]) | -
Dihydroorotase | (S)-Dihydroorotate + H2O ⇌ N-Carbamoyl-L-aspartate + H+ | cytosol | 3.5.2.3 | WP_038227217.1 or WP_062455874.1 or WP_062460134.1 | -
CTP synthase (glutamine) | ATP + L-Glutamine + H2O + UTP → ADP + CTP + L-Glutamate + 2 H+ + Phosphate | cytosol | 6.3.4.2 | HOP38_RS01500 [WP_038228988_1] | -
Dihydoorotic acid dehydrogenase (quinone8) | (S)-Dihydroorotate + Ubiquinone-8 → Orotate + Ubiquinol-8 | cytosol | - | WP_062459801.1 | -
Orotate phosphoribosyltransferase | Orotidine 5'-phosphate + Diphosphate ⇌ Orotate + 5-Phospho-alpha-D-ribose 1-diphosphate | cytosol | 2.4.2.10 | WP_062462562.1 | -
Glutamine phosphoribosyldiphosphate amidotransferase | L-Glutamine + H2O + 5-Phospho-alpha-D-ribose 1-diphosphate → L-Glutamate + Diphosphate + 5-Phospho-beta-D-ribosylamine | cytosol | 2.4.2.14 | purF [WP_006071323_1] | -
Phosphoribosylglycinamide synthase | ATP + Glycine + 5-Phospho-beta-D-ribosylamine ⇌ ADP + N1-(5-Phospho-D-ribosyl)glycinamide + H+ + Phosphate | cytosol | 6.3.4.13 | WP_062461650.1 | -
Phosphoribosylglycinamide formyltransferase | 10-Formyltetrahydrofolate + N1-(5-Phospho-D-ribosyl)glycinamide ⇌ N2-Formyl-N1-(5-phospho-D-ribosyl)glycinamide + H+ + 5,6,7,8-Tetrahydrofolate | cytosol | 2.1.2.2 | purN [WP_006072838_1] | -
Phosphoribosylformylglycinamidine synthase | ATP + N2-Formyl-N1-(5-phospho-D-ribosyl)glycinamide + L-Glutamine + H2O → ADP + 2-(Formamido)-N1-(5-phospho-D-ribosyl)acetamidine + L-Glutamate + H+ + Phosphate | cytosol | 6.3.5.3 | WP_062460738.1 | -
Phosphoribosylaminoimidazole synthase | ATP + 2-(Formamido)-N1-(5-phospho-D-ribosyl)acetamidine → ADP + 5-amino-1-(5-phospho-D-ribosyl)imidazole + 2 H+ + Phosphate | cytosol | 6.3.3.1 | WP_062460778.1 | -
Phosphoribosylaminoimidazole carboxylase | 5-amino-1-(5-phospho-D-ribosyl)imidazole + ATP + Bicarbonate → 5-phosphoribosyl-5-carboxyaminoimidazole + ADP + H+ + Phosphate | cytosol | 6.3.4.18 | WP_006070174.1 | -
Phosphoribosylaminoimidazolecarboxamide formyltransferase | 10-Formyltetrahydrofolate + 5-Amino-1-(5-Phospho-D-ribosyl)imidazole-4-carboxamide ⇌ 5-Formamido-1-(5-phospho-D-ribosyl)imidazole-4-carboxamide + 5,6,7,8-Tetrahydrofolate | cytosol | 2.1.2.3 | WP_031493222.1 | -
IMP cyclohydrolase | H2O + IMP ⇌ 5-Formamido-1-(5-phospho-D-ribosyl)imidazole-4-carboxamide | cytosol | 3.5.4.10 | WP_031493222.1 | -
GAR transformylase-T | ATP + Formate + N1-(5-Phospho-D-ribosyl)glycinamide → ADP + N2-Formyl-N1-(5-phospho-D-ribosyl)glycinamide + H+ + Phosphate | cytosol | 2.1.2.- | WP_062460582.1 | -
Dihydroorotic acid (menaquinone-8) | (S)-Dihydroorotate + Menaquinone 8 → Menaquinol 8 + Orotate | cytosol | - | WP_062459801.1 | -
Orotidine-5'-phosphate decarboxylase | H+ + Orotidine 5'-phosphate → CO2 + UMP | cytosol | 4.1.1.23 | WP_062460358.1 | -
Phosphoribosylaminoimidazolesuccinocarboxamide synthase | 5-amino-1-(5-phospho-D-ribosyl)imidazole-4-carboxylate + L-Aspartate + ATP → (S)-2-[5-Amino-1-(5-phospho-D-ribosyl)imidazole-4-carboxamido]succinate + ADP + H+ + Phosphate | cytosol | 6.3.2.6 | HOP38_RS09210 [WP_062459440_1] | -
Adenylosuccinate lyase | (S)-2-[5-Amino-1-(5-phospho-D-ribosyl)imidazole-4-carboxamido]succinate ⇌ 5-Amino-1-(5-Phospho-D-ribosyl)imidazole-4-carboxamide + Fumarate | cytosol | 4.3.2.2 | WP_062460317.1 | -
Adenylsuccinate lyase | N6-(1,2-Dicarboxyethyl)-AMP ⇌ AMP + Fumarate | cytosol | 4.3.2.2 | WP_062460317.1 | -
Adenylosuccinate synthase | L-Aspartate + GTP + IMP → N6-(1,2-Dicarboxyethyl)-AMP + GDP + 2 H+ + Phosphate | cytosol | 6.3.4.4 | WP_062457480.1 or WP_062462326.1 | -
GMP reductase | GMP + 2 H+ + Nicotinamide adenine dinucleotide phosphate - reduced → IMP + Nicotinamide adenine dinucleotide phosphate + Ammonium | cytosol | 1.7.1.7 | WP_062461473.1 | -
IMP dehydrogenase | H2O + IMP + Nicotinamide adenine dinucleotide → H+ + Nicotinamide adenine dinucleotide - reduced + Xanthosine 5'-phosphate | cytosol | 1.1.1.205 | HOP38_RS22275 [WP_006069549_1] or guaB [WP_006072553_1] or WP_062456269.1 | -
GMP synthase | ATP + Ammonium + Xanthosine 5'-phosphate → AMP + GMP + 2 H+ + Diphosphate | cytosol | 6.3.5.2 | WP_062461183.1 | -
GMP synthase | ATP + L-Glutamine + H2O + Xanthosine 5'-phosphate → AMP + L-Glutamate + GMP + 2 H+ + Diphosphate | cytosol | 6.3.5.2 | guaA [WP_062460684_1] or WP_062461183.1 | -

Genes: WP_062460317.1, WP_062457480.1, WP_062462326.1, WP_031493222.1, WP_006070174.1, purE, pyrB, pyrI, HOP38_RS01500, WP_062459801.1, WP_038227217.1, WP_062455874.1, WP_062460134.1, purN, WP_062460582.1, purF, WP_062461473.1, WP_062461183.1, guaA, HOP38_RS22275, guaB, WP_062456269.1, WP_062460358.1, WP_062462562.1, WP_062461650.1, WP_062460778.1, HOP38_RS09210, WP_062460738.1

Subsystem: Purine and Pyrimidine Biosynthesis